Pathway: Pentose and glucuronate interconversions - Curtobacterium sp. 458
KEGG pathway curb00040
Organism: Curtobacterium sp. 458 (Prokaryotes > Bacteria > Actinomycetota > Curtobacterium)
Projected from a reference pathway through KEGG orthologs, so not all of it need apply to this organism.
Only part of this genome's gene assignments is listed here.
Class: Metabolism > Carbohydrate metabolism

## Reactions
L-Xylulose <=> L-Lyxose (R01906, EC 5.3.1.-). Catalysed by L-rhamnose isomerase / sugar isomerase: rhaI (QPJ90_09870).
L-Arabinose <=> L-Ribulose (R01761, EC 5.3.1.4). Catalysed by L-arabinose isomerase: araA (QPJ90_09535).
